One subsystem of AGORA2 Lactobacillus reuteri lpuph, a genome-scale metabolic model of Lactobacillus reuteri lpuph, version 2.01: 5 reactions and 9 genes.
Reactions are grouped by the subsystem they have in other AGORA2 strains.

reaction | equation | compartment | EC | gene rule | PMID
glutamate racemase | D-Glutamate <-> L-glutamate | cytoplasm | 5.1.1.3 | 863368.3.184.peg | -
ATP:L-glutamate 1-phosphotransferase | ATP + L-glutamate + proton <-> ADP + L-Glutamyl 1-phosphate | cytoplasm | - | WP_019253272.1 or ECQ_RS0103595 | -
Glutamine Synthetase | ATP + L-glutamate + Ammonium -> ADP + L-glutamine + proton + hydrogenphosphate | cytoplasm | 6.3.1.2 | 863368.3.401_18.peg | -
glutaminase | L-glutamine + Water -> L-glutamate + Ammonium | cytoplasm | 1.4.1.13, 1.4.7.1, 3.5.1.2, 3.5.1.38, 4.3.3.6, 6.3.4.2, 6.3.5.2, 6.3.5.4, 6.3.5.5 | 863368.3.1351.peg or 863368.3.1617.peg or 863368.3.1948.peg | -
Glutamate Decarboxylase | L-glutamate + proton -> 4-Aminobutanoate + Carbon dioxide | cytoplasm | 4.1.1.15 | WP_019254134.1 or ECQ_RS0109505 | -

Genes: WP_019253272.1, ECQ_RS0103595, 863368.3.401_18.peg, WP_019254134.1, ECQ_RS0109505, 863368.3.1351.peg, 863368.3.1617.peg, 863368.3.1948.peg, 863368.3.184.peg

Subsystem: Glutamate metabolism